AGORA2 Escherichia coli 8 0416: Squalene and cholesterol synthesis
Organism: Escherichia coli 8 0416
4 reactions and 7 genes.

1. Diphosphomevalonate Decarboxylase, Cytosol (DPMVDc)
   (R)-5-Diphosphomevalonate + ATP => ADP + CO2 + Isopentenyl diphosphate + phosphate  (cytosol)
   Genes: WP_000137640.1
   MetaNetX MNXR68753

2. Isopentenyl-Diphosphate D-Isomerase (IPDDI), EC 5.3.3.2
   Isopentenyl diphosphate <=> Dimethylallyl diphosphate  (cytosol)
   Genes: BF06_RS08870 or WP_001192814.1
   Rhea 23287; KEGG R01123; MetaNetX MNXR100796

3. (2E,6E)-farnesyl-diphosphate diphosphate-lyase(alpha-farnesene-forming) (FDPDPL)
   Farnesyl diphosphate <=> alpha-Farnesene + Diphosphate  (cytosol)
   Genes: WP_001297933.1 or BF06_RS11600

4. Mevalonate Kinase (ATP) Cytosol (MEVK1c)
   ATP + (R)-mevalonate => (R)-5-phosphonatomevalonate(3-) + ADP + H+  (cytosol)
   Genes: BF06_RS11470 or WP_001219315.1
   MetaNetX MNXR3507

Genes: WP_000137640.1, WP_001297933.1, BF06_RS11600, BF06_RS08870, WP_001192814.1, BF06_RS11470, WP_001219315.1